Path2Models BMID000000142214: Aminoacyl-tRNA biosynthesis
Organism: Vibrio cholerae serotype O1 (strain ATCC 39541 / Ogawa 395 / O395)
22 reactions and 49 genes.
The model assigns no subsystems; reactions are grouped by the KEGG pathway of their KEGG reaction, so a group may be only a fragment of its pathway. Arrows are two-way because the pipeline did not curate directions.

- (6S)-5,6,7,8-tetrahydrofolate + N-formylmethionyl-tRNA(fMet) ⇌ 10-formyltetrahydrofolate(2-) + Met-tRNA(Met) in the intracellular. 10-Formyltetrahydrofolate:L-methionyl-tRNA N-formyltransferase (EC 2.1.2.9), encoded by VC395_0135.
- H(+) + diphosphate(3-) + AMP + Met-tRNA(Met) ⇌ ATP + L-methionine zwitterion + tRNA(Met) in the intracellular. L-Methionine:tRNAMet ligase (AMP-forming) (EC 6.1.1.10), encoded by VC395_1050 or MetaCyc_GI4W_648_MONOMER.
- ATP + L-glutamate + tRNA(Glu) ⇌ diphosphate(3-) + AMP + L-glutamyl-tRNA(Glu) in the intracellular. L-glutamate:tRNA(Glu) ligase (AMP-forming) (EC 6.1.1.17, 6.1.1.24), encoded by VC395_2330 or MetaCyc_GI4W_1875_MONOMER.
- H(+) + diphosphate(3-) + AMP + L-isoleucyl-tRNA(Ile) ⇌ L-isoleucine zwitterion + ATP + tRNA(Ile) in the intracellular. L-Isoleucine:tRNA(Ile) ligase (AMP-forming) (EC 6.1.1.5), encoded by VC395_0699 or MetaCyc_GI4W_321_MONOMER.
- H(+) + diphosphate(3-) + AMP + Asn-tRNA(Asn) ⇌ L-asparagine zwitterion + ATP + tRNA(Asn) in the intracellular. L-Asparagine:tRNA(Asn) ligase (AMP-forming) (EC 6.1.1.22), encoded by VC395_1416 or MetaCyc_GI4W_1005_MONOMER.
- H(+) + diphosphate(3-) + AMP + L-histidyl-tRNA(His) ⇌ L-histidine zwitterion + ATP + tRNA(His) in the intracellular. L-Histidine:tRNA(His) ligase (AMP-forming) (EC 6.1.1.21), encoded by VC395_0777 or MetaCyc_GI4W_389_MONOMER.
- H(+) + diphosphate(3-) + AMP + L-phenylalanyl-tRNA(Phe) ⇌ ATP + tRNA(Phe) + L-phenylalanine in the intracellular. L-Phenylalanine:tRNA(Ala) ligase (AMP-forming) (EC 6.1.1.20), encoded by VC395_1338 or VC395_1339 or MetaCyc_GI4W_933_MONOMER or MetaCyc_GI4W_934_MONOMER.
- 2 H(+) + diphosphate(3-) + AMP + Arg-tRNA(Arg) ⇌ ATP + L-argininium(1+) + tRNA(Arg) in the intracellular. L-Arginine:tRNA(Arg) ligase (AMP-forming) (EC 6.1.1.19), encoded by VC395_2189 or MetaCyc_GI4W_1744_MONOMER.
- H(+) + diphosphate(3-) + AMP + Gln-tRNA(Gln) ⇌ ATP + L-glutamine zwitterion + tRNA(Gln) in the intracellular. L-Glutamine:tRNA(Gln) ligase (AMP-forming) (EC 6.1.1.18), encoded by VC395_1012 or MetaCyc_GI4W_612_MONOMER.
- H(+) + ATP + L-cysteine zwitterion + tRNA(Cys) ⇌ diphosphate(3-) + AMP + L-cysteinyl-tRNA(Cys) in the intracellular. L-Cysteine:tRNA(Cys) ligase (AMP-forming) (EC 6.1.1.16), encoded by VC395_1963 or MetaCyc_GI4W_1526_MONOMER.
- H(+) + diphosphate(3-) + AMP + glycyl-tRNA(Gly) ⇌ glycine + ATP + tRNA(Gly) in the intracellular. glycine:tRNA(Gly) ligase (AMP-forming) (EC 6.1.1.14), encoded by VC395_0159 or VC395_0160 or MetaCyc_GI4W_2535_MONOMER or MetaCyc_GI4W_2536_MONOMER.
- ATP + L-aspartate(1-) + tRNA(Asp) ⇌ diphosphate(3-) + AMP + L-aspartyl-tRNA(Asn) in the intracellular. L-Aspartate:tRNA(Asp) ligase (AMP-forming) (EC 6.1.1.12, 6.1.1.23), encoded by VC395_1232 or MetaCyc_GI4W_829_MONOMER.
- H(+) + diphosphate(3-) + AMP + L-seryl-tRNA(Ser) ⇌ ATP + L-serine + tRNA(Ser) in the intracellular. L-Serine:tRNA(Ser) ligase (AMP-forming) (EC 6.1.1.11), encoded by VC395_1125 or MetaCyc_GI4W_722_MONOMER.
- H(+) + ATP + L-serine + tRNA(Sec) ⇌ diphosphate(3-) + AMP + L-seryl-tRNA(Sec) in the intracellular. L-serine:tRNASec ligase (AMP-forming) (EC 6.1.1.11), encoded by VC395_1125 or MetaCyc_GI4W_722_MONOMER.
- H(+) + diphosphate(3-) + AMP + L-valyl-tRNA(Val) ⇌ L-valine zwitterion + ATP + tRNA(Val) in the intracellular. L-Valine:tRNAVal ligase (AMP-forming) (EC 6.1.1.9), encoded by VC395_2617 or MetaCyc_GI4W_2145_MONOMER.
- H(+) + diphosphate(3-) + AMP + Ala-tRNA(Ala) ⇌ ATP + L-alanine zwitterion + tRNA(Ala) in the intracellular. L-Alanine:tRNA(Ala) ligase (AMP-forming) (EC 6.1.1.7), encoded by VC395_0562 or MetaCyc_GI4W_189_MONOMER.
- H(+) + ATP + L-lysinium(1+) + MNXM95609 ⇌ diphosphate(3-) + AMP + L-lysyl-tRNA(Lys) in the intracellular. L-Lysine:tRNALys ligase (AMP-forming) (EC 6.1.1.6), encoded by VC395_0681 or VC395_2768 or MetaCyc_GI4W_302_MONOMER or MetaCyc_GI4W_2289_MONOMER.
- H(+) + diphosphate(3-) + AMP + Leu-tRNA(Leu) ⇌ L-leucine zwitterion + ATP + tRNA(Leu) in the intracellular. L-Leucine:tRNA(Leu) ligase (AMP-forming) (EC 6.1.1.4), encoded by VC395_0971 or MetaCyc_GI4W_573_MONOMER.
- H(+) + diphosphate(3-) + AMP + L-threonyl-tRNA(Thr) ⇌ L-threonine zwitterion + ATP + tRNA(Thr) in the intracellular. L-Threonine:tRNA(Thr) ligase (AMP-forming) (EC 6.1.1.3), encoded by VC395_A0324 or MetaCyc_GI4W_3802_MONOMER.
- H(+) + diphosphate(3-) + AMP + L-tryptophyl-tRNA(Trp) ⇌ ATP + tRNA(Trp) + L-tryptophan zwitterion in the intracellular. L-Tryptophan -tRNA(Trp) ligase (AMP-forming) (EC 6.1.1.2), encoded by VC395_2736 or MetaCyc_GI4W_2260_MONOMER.
- H(+) + diphosphate(3-) + AMP + L-tyrosyl-tRNA(Tyr) ⇌ ATP + L-tyrosine zwitterion + tRNA(Tyr) in the intracellular. L-Tyrosine:tRNA(Tyr) ligase (AMP-forming) (EC 6.1.1.1), encoded by VC395_0509 or VC395_0648 or MetaCyc_GI4W_135_MONOMER or MetaCyc_GI4W_269_MONOMER.
- H(+) + diphosphate(3-) + AMP + L-prolyl-tRNA(Pro) ⇌ L-proline + ATP + tRNA(Pro) in the intracellular. L-proline:tRNA(Pro) ligase (AMP-forming) (EC 6.1.1.15), encoded by VC395_0891 or MetaCyc_GI4W_499_MONOMER.